SO4ASSIM-PWY2 in an organism or community that the file does not name
Subsystem of BC (cumbof/muODE), a genome-scale metabolic model of an organism or community that the file does not name. It holds 4 reactions and 3 genes.

- ATP + Sulfate <=> PPi + APS in the cytosol. ATP:sulfate adenylyltransferase (EC 2.7.7.4), encoded by CP022412_2_2044 and CP022412_2_2045.
- ATP + APS => H+ + ADP + 3-phosphoadenylylsulfate in the cytosol. ATP:adenylylsulfate 3'-phosphotransferase (EC 2.7.1.25), encoded by CP022412_2_2043.
- ATP + Selenate => H+ + PPi + Adenylylselenate in the cytosol. ATP:selenate adenylyltransferase (EC 2.7.7.4), encoded by CP022412_2_2044 and CP022412_2_2045.
- ATP + Adenylylselenate => H+ + ADP + 3'-Phosphoadenylylselenate in the cytosol. ATP:adenylylsulfate 3'-phosphotransferase (EC 2.7.1.25), encoded by CP022412_2_2043.

Genes: CP022412_2_2043, CP022412_2_2044, CP022412_2_2045